One subsystem of reconA (resendislab/Modeling_Heterogeneity_Cancer_Metabolism_MICOM), a genome-scale metabolic model of Homo sapiens: 4 reactions and 11 genes.

- fatty acyl-CoA + sn-glycerol 3-phosphate(2-) => coenzyme A(4-) + 1-lysophosphatidic acid + 2 H+ in the cytoplasm. glycerol-3-phosphate acyltransferase (EC 2.3.1.15), encoded by GPAM or MBOAT2.
- fatty acyl-CoA + 1-lysophosphatidic acid => coenzyme A(4-) + phosphatidate(2-) + 6 H+ in the cytoplasm. 1-acylglycerol-3-phosphate O-acyltransferase 1 (EC 2.3.1.51), encoded by GPAT4 or AGPAT4 or AGPAT5 or MBOAT2 or AGPAT1 or AGPAT2 or AGPAT3. FULLR corresponds to acyl/R groups in texts. NJ
- H2O + diglyceride => H+ + fatty acid anion + monoglyceride in the cytoplasm. lipase (EC 3.1.1.3), encoded by CEL or LPL. PMID 1969408. FULLR corresponds to acyl/R groups in texts. NJ
- H2O + phosphatidylglycerol(1-) => H+ + 1-acyl-sn-glycerol 3-phosphate + 2 fatty acid anion in the extracellular space. phospholipase, encoded by PLA2G3. PMID 10713052. FULLR corresponds to acyl/R groups in texts. NJ

Genes: GPAT4, AGPAT4, AGPAT5, MBOAT2, AGPAT1, AGPAT2, AGPAT3, GPAM, CEL, LPL, PLA2G3

Subsystem: Triacylglycerol synthesis